1225197.5 (emmamglass/PATHGENN): Phenylalanine, tyrosine and tryptophan biosynthesis
Organism: Streptococcus mutans B04Sm5
19 reactions and 28 genes.
The model file names no subsystems; reactions are grouped by the subsystem or pathway that their identifiers have in BiGG, VMH, KEGG or MetaCyc, so a group may be only a fragment of its pathway.
Identifiers like smj:SMULJ23_1231 are KEGG genes, often of other species, which seem to stand in for this genome's matching genes.

1. Shikimate 5-Dehydrogenase, EC 1.1.1.25, 1.1.1.282
   Shikimate + NADP ⇌ NADPH + H+ + 3-Dehydroshikimate  (cytosol)
   Genes: smj:SMULJ23_1231 or cap:CLDAP_13020

2. 3-DEHYDROQUINATE-DEHYDRATASE-RXN, EC 4.2.1.10
   5-Dehydroquinate ⇌ 3-Dehydroshikimate + H2O  (cytosol)
   Genes: smu:SMU_777

3. L-Arogenate hydro-lyase (decarboxylating), EC 4.2.1.51, 4.2.1.91
   Pretyrosine + H+ → L-Phenylalanine + H2O + CO2  (cytosol)
   Genes: smj:SMULJ23_1224 or kox:KOX_00340 or peg:E5R92_00700 or mpri:MP3633_1170 or yro:CH64_3411 or ddn:DND132_2219 or fva:FV113G1_16900

4. ATP:shikimate 3-phosphotransferase, EC 2.7.1.71
   ATP + Shikimate ⇌ 3-phosphoshikimate + ADP + H+  (cytosol)
   Genes: smu:SMU_785

5. 3-Phosphoshikimate 1-Carboxyvinyltransferase, EC 2.5.1.19
   Phosphoenolpyruvate + 3-phosphoshikimate → 5-O--1-Carboxyvinyl-3-phosphoshikimate + Phosphate  (cytosol)
   Genes: smu:SMU_784

6. Chorismate Synthase, EC 4.2.3.5
   5-O--1-Carboxyvinyl-3-phosphoshikimate → Phosphate + Chorismate  (cytosol)
   Genes: smc:SmuNN2025_1226

7. ANS, EC 4.1.3.27
   Chorismate + L-Glutamine → Anthranilate + Pyruvate + L-Glutamate + H+  (cytosol)
   Genes: smu:SMU_533 or sen:SACE_5354 or smu:SMU_532

8. ANPRT, EC 2.4.2.18
   Anthranilate + PRPP → PPi + H+ + N-5-phosphoribosyl-anthranilate  (cytosol)
   Genes: smu:SMU_534 or daa:AKL17_1428

9. Pra Isomerase, EC 5.3.1.24
   N-5-phosphoribosyl-anthranilate ⇌ 1-(2-carboxyphenylamino)-1-deoxyribulose 5-phosphate  (cytosol)
   Genes: smu:SMU_536

10. 1-(2-Carboxyphenylamino)-1-deoxy-D-ribulose-5-phosphate, EC 4.1.1.48
   1-(2-carboxyphenylamino)-1-deoxyribulose 5-phosphate + H+ → H2O + CO2 + Indoleglycerol phosphate  (cytosol)
   Genes: smu:SMU_535

11. (1S,2R)-1-C-(Indol-3-Yl)Glycerol 3-Phosphate D-Glyceraldehyde-3-Phosphate-Lyase, EC 4.1.2.8, 4.2.1.20
   Indoleglycerol phosphate ⇌ indol + Glyceraldehyde3-phosphate  (cytosol)
   Genes: smc:SmuNN2025_1433 or smu:SMU_537

12. L-Serine hydro-lyase (adding indoleglycerol-phosphate), EC 4.2.1.122, 4.2.1.20
   L-Serine + indol → L-Tryptophan + H2O  (cytosol)
   Genes: smc:SmuNN2025_1433 or smu:SMU_537

13. Chorismate Pyruvate-Lyase (Amino-Accepting; Anthranilate-Forming), EC 4.1.3.27
   NH3 + Chorismate → H2O + Pyruvate + H+ + Anthranilate  (cytosol)
   Genes: smu:SMU_533 or sen:SACE_5354 or smu:SMU_532

14. Chorismate Mutase, EC 5.4.99.5
   Chorismate → Prephenate  (cytosol)
   Genes: smu:SMU_1291c

15. Prephenate Dehydratase, EC 4.2.1.51, 4.2.1.91
   Prephenate + H+ → Phenylpyruvate + H2O + CO2  (cytosol)
   Genes: smj:SMULJ23_1224 or kox:KOX_00340 or peg:E5R92_00700 or mpri:MP3633_1170 or yro:CH64_3411 or ddn:DND132_2219 or fva:FV113G1_16900

16. Prephenate Dehydrogenase, EC 1.3.1.12
   NAD + Prephenate → p-hydroxyphenylpyruvate + NADH + CO2  (cytosol)
   Genes: smj:SMULJ23_1228

17. L-arogenate:2-oxoglutarate aminotransferase, EC 2.6.1.57, 2.6.1.78
   Oxaloacetate + Pretyrosine ⇌ L-Aspartate + Prephenate  (cytosol)
   Genes: mdv:C5Q96_00430

18. Dahpsyn-Rxn.N, EC 2.5.1.54, 4.1.2.15
   D-Erythrose4-phosphate + H2O + Phosphoenolpyruvate → Phosphate + DAHP  (cytosol)
   Genes: smu:SMU_1836 or smu:SMU_1837

19. 3-Dehydroquinate-Synthase-Rxn.D, EC 4.2.3.4
   DAHP → 5-Dehydroquinate + Phosphate  (cytosol)
   Genes: smc:SmuNN2025_1227